Glutathione metabolism in Clostridium saccharolyticum (strain ATCC 35040 / DSM 2544 / NRCC 2533 / WM1)
Subsystem of Path2Models BMID000000141057, a genome-scale metabolic model of Clostridium saccharolyticum (strain ATCC 35040 / DSM 2544 / NRCC 2533 / WM1). It holds 12 reactions and 8 genes.
The model assigns no subsystems; reactions are grouped by the KEGG pathway of their KEGG reaction, so a group may be only a fragment of its pathway. Arrows are two-way because the pipeline did not curate directions.

- H(+) + 5'-S-methyl-5'-thioadenosine + spermine(4+) ⇌ spermidine(3+) + S-adenosylmethioninaminium in the intracellular. S-adenosylmethioninamine:spermidine 3-aminopropyltransferase (EC 2.5.1.16, 2.5.1.22), encoded by Closa_0375 or MetaCyc_GHTP_398_MONOMER.
- H(+) + spermidine(3+) + 5'-S-methyl-5'-thioadenosine ⇌ putrescine + S-adenosylmethioninaminium in the intracellular. S-adenosylmethioninamine:putrescine 3-aminopropyltransferase (EC 2.5.1.16), encoded by Closa_0375 or MetaCyc_GHTP_398_MONOMER.
- H(+) + 5'-S-methyl-5'-thioadenosine + aminopropylcadaverine ⇌ S-adenosylmethioninaminium + cadaverine in the intracellular. S-adenosylmethioninamine:cadaverine 3-aminopropyltransferase (EC 2.5.1.16), encoded by Closa_0375.
- hydrogen peroxide + 2 glutathione ⇌ glutathione disulfide(2-) + 2 H2O in the intracellular. glutathione:hydrogen-peroxide oxidoreductase (EC 1.11.1.9), encoded by Closa_3201.
- CO(2) + 2-oxoglutarate + NADPH ⇌ NADP(+) + isocitrate(3-) in the intracellular. Isocitrate:NADP+ oxidoreductase (decarboxylating) (EC 1.1.1.42), encoded by Closa_3348.
- CO(2) + D-ribulose 5-phosphate(2-) + NADPH ⇌ 6-phosphonatooxy-D-gluconate + NADP(+) in the intracellular. 6-phospho-D-gluconate:NADP+ 2-oxidoreductase (decarboxylating) (EC 1.1.1.-, 1.1.1.44), encoded by MetaCyc_GHTP_3970_MONOMER.
- H(+) + 6-O-phosphono-D-glucono-1,5-lactone + NADPH ⇌ NADP(+) + beta-D-glucose 6-phosphate(2-) in the intracellular. D-glucose-6-phosphate:NADP+ 1-oxidoreductase (EC 1.1.1.49), no gene assigned.
- H2O + R-S-Cysteinylglycine ⇌ S-alkyl-L-cysteine + glycine in the intracellular. R04951 (EC 3.4.11.1, 3.4.11.2, 3.4.11.23, 3.4.13.-), encoded by Closa_3052.
- H2O + L-cysteinylglycine ⇌ glycine + L-cysteine zwitterion in the intracellular. L-cysteinylglycine dipeptidase (EC 3.4.11.1, 3.4.11.2, 3.4.11.23, 3.4.13.-, 3.4.13.18, 3.4.13.3), encoded by Closa_3052 or MetaCyc_GHTP_3118_MONOMER.
- 2 H2O + ATP + 5-oxo-L-prolinate ⇌ H(+) + ADP + L-glutamate + phosphate in the intracellular. 5-oxo-L-proline amidohydrolase (ATP-hydrolysing) (EC 3.5.2.9), encoded by MetaCyc_GHTP_4325_MONOMER.
- H(+) + an L-amino acid + 5-oxo-L-prolinate ⇌ 5-L-glutamyl amino acid in the intracellular. (5-L-Glutamyl)-L-amino-acid 5-glutamyltransferase (cyclizing) (EC 2.3.2.4), no gene assigned.
- H(+) + an L-amino acid + glutathione ⇌ 5-L-glutamyl amino acid + L-cysteinylglycine in the intracellular. glutathione:L-amino-acid 5-glutamyltransferase (EC 2.3.2.2), no gene assigned.